Pathway: Biosynthesis of secondary metabolites - Solanum lycopersicum (tomato) (part 6 of 6)
KEGG pathway sly01110
Organism: Solanum lycopersicum (tomato) (Eukaryotes > Plants > Eudicots > Nightshade family)
Projected from a reference pathway through KEGG orthologs, so not all of it need apply to this organism.

## Further reactions
- Aminofructose 6-phosphate <=> Iminoerythrose 4-phosphate. Aminofructose 6-phosphate + D-Ribose 5-phosphate <=> Iminoerythrose 4-phosphate + Sedoheptulose 7-phosphate (R06590, EC 2.2.1.1). Catalysed by transketolase: 101245299, 101251315, 101265735.
- Cadaverine <=> 5-Aminopentanal. Cadaverine + H2O + Oxygen <=> 5-Aminopentanal + Ammonia + Hydrogen peroxide (R06740, EC 1.4.3.21). Catalysed by primary-amine oxidase: 101253199, 101253862, 101254319, 101263760, 101266123, cuAO.
- AMP <=> ADP. ADP + H2O <=> AMP + Orthophosphate (R00122, EC 3.6.1.5). Catalysed by apyrase: 101268182; apyrase: 101249402, 101250072, 101252471, 101258050, 101262543, 109119465.
- AMP <=> ADP. ATP + AMP <=> 2 ADP (R00127, EC 2.7.4.3). Catalysed by adenylate kinase: 101246297, 101248270, 101251751, 101253795, 101254478, 101261649, 101264422, 101265630; adenylate kinase: 101055607, 101260825.
- AMP <=> IMP. AMP + H2O <=> IMP + Ammonia (R00181, EC 3.5.4.6). Catalysed by AMP deaminase: 101246464, 101254382.
- IMP <=> 1-(5'-Phosphoribosyl)-5-formamido-4-imidazolecarboxamide. IMP + H2O <=> 1-(5'-Phosphoribosyl)-5-formamido-4-imidazolecarboxamide (R01127, EC 3.5.4.10). Catalysed by phosphoribosylaminoimidazolecarboxamide formyltransferase / IMP cyclohydrolase: IMPCHase (100316897).
- IMP <=> Xanthosine 5'-phosphate. IMP + NAD+ + H2O <=> Xanthosine 5'-phosphate + NADH + H+ (R01130, EC 1.1.1.205). Catalysed by IMP dehydrogenase: 101266279.
- Xanthosine 5'-phosphate <=> Xanthine. Xanthosine 5'-phosphate + Diphosphate <=> Xanthine + 5-Phospho-alpha-D-ribose 1-diphosphate (R02142, EC 2.4.2.8). Catalysed by hypoxanthine phosphoribosyltransferase: 101262298.
- Xanthosine 5'-phosphate <=> Xanthosine. Xanthosine 5'-phosphate + H2O <=> Xanthosine + Orthophosphate (R02719, EC 3.1.3.5). Catalysed by 5'/3'-nucleotidase: 101253828, 101261528, 101261826, 101263094, 101267031.
- L-Asparagine <=> L-Aspartate. L-Asparagine + H2O <=> L-Aspartate + Ammonia (R00485, EC 3.5.1.1). Catalysed by L-asparaginase / beta-aspartyl-peptidase: 101245157, 101261903, 101262729.
- Sulfate <=> Adenylyl sulfate. ATP + Sulfate <=> Diphosphate + Adenylyl sulfate (R00529, EC 2.7.7.4). Catalysed by 3'-phosphoadenosine 5'-phosphosulfate synthase: 101256255, 101256557, 101259979.
- L-Asparagine <=> L-Aspartate. ATP + L-Aspartate + L-Glutamine + H2O <=> AMP + Diphosphate + L-Asparagine + L-Glutamate (R00578, EC 6.3.5.4). Catalysed by asparagine synthase (glutamine-hydrolysing): 101259236, AS1 (543875).
- N-Acetylornithine <=> L-Ornithine. N-Acetylornithine + H2O <=> Acetate + L-Ornithine (R00669, EC 3.5.1.14, 3.5.1.16). Catalysed by acetylornithine deacetylase: 101267549, 101267833, NAOD (101268129); aminoacylase: 101248259, 543751.
- (S)-Lactate <=> Pyruvate. (S)-Lactate + NAD+ <=> Pyruvate + NADH + H+ (R00703, EC 1.1.1.27). Catalysed by L-lactate dehydrogenase: ldh1 (101252012), ldh2 (101263923).
- Ethanol <=> Acetaldehyde. Ethanol + NADP+ <=> Acetaldehyde + NADPH + H+ (R00746, EC 1.1.1.2). Catalysed by alcohol dehydrogenase (NADP+): 101256514, 101267438.
- Ethanol <=> Acetaldehyde. Ethanol + NAD+ <=> Acetaldehyde + NADH + H+ (R00754, EC 1.1.1.1). Catalysed by alcohol dehydrogenase: 101249371, 101260960; S-(hydroxymethyl)glutathione dehydrogenase / alcohol dehydrogenase: ADH3 (100750249), 101244075, 101244369, 101245918, 101246511, 101251366, adh3a (101252984), adh3b (101253280); alcohol dehydrogenase class-P: 101249371, 101260960, 101261114, ADH2.
- 5-Phosphoribosylamine <=> 5-Phospho-alpha-D-ribose 1-diphosphate. 5-Phosphoribosylamine + Diphosphate + L-Glutamate <=> L-Glutamine + 5-Phospho-alpha-D-ribose 1-diphosphate + H2O (R01072, EC 2.4.2.14). Catalysed by amidophosphoribosyltransferase: 101250934, 101266758.
- L-Leucine <=> 4-Methyl-2-oxopentanoate. L-Leucine + 2-Oxoglutarate <=> 4-Methyl-2-oxopentanoate + L-Glutamate (R01090, EC 2.6.1.42). Catalysed by branched-chain amino acid aminotransferase: 101245812, 101251085, 101253875, 101254608, 101261313, 101265804.
- Butanoyl-CoA <=> Crotonoyl-CoA. Butanoyl-CoA + FAD <=> FADH2 + Crotonoyl-CoA (R01175, EC 1.3.3.6, 1.3.8.7). Catalysed by acyl-CoA oxidase: 101243641, 101248057, 101250354, 101265227, Acx1B, Acx1A; acyl-CoA dehydrogenase: 101261954, 101267526.
- L-Asparagine <=> 3-Cyano-L-alanine. L-Asparagine <=> 3-Cyano-L-alanine + H2O (R01267, EC 3.5.5.4, 4.2.1.65). Catalysed by beta-cyano-L-alanine hydratase/nitrilase: 101266793.
- alpha-D-Glucose <=> beta-D-Glucose (R01602, EC 5.1.3.3). Catalysed by aldose 1-epimerase: 101249166, 101253766, 101255751, 101256341, 101257126, 109119603.
- beta-D-Glucose <=> beta-D-Glucose 6-phosphate. ATP + beta-D-Glucose <=> ADP + beta-D-Glucose 6-phosphate (R01600, EC 2.7.1.1). Catalysed by hexokinase: 101249034, 101256649, Hxk2, hxk1, HXK3, HXK4.
- alpha-D-Glucose <=> alpha-D-Glucose 6-phosphate. ATP + alpha-D-Glucose <=> ADP + alpha-D-Glucose 6-phosphate (R01786, EC 2.7.1.1). Catalysed by hexokinase: 101249034, 101256649, Hxk2, hxk1, HXK3, HXK4.
- (S)-3-Hydroxybutanoyl-CoA <=> Acetoacetyl-CoA. (S)-3-Hydroxybutanoyl-CoA + NAD+ <=> Acetoacetyl-CoA + NADH + H+ (R01975, EC 1.1.1.35). Catalysed by enoyl-CoA hydratase/3-hydroxyacyl-CoA dehydrogenase: 101248790, 101252256, 101258102, 101259939, 101261255, 101263592.
- 2-Hexaprenyl-3-methyl-5-hydroxy-6-methoxy-1,4-benzoquinone <=> Ubiquinone-6. 2-Hexaprenyl-3-methyl-5-hydroxy-6-methoxy-1,4-benzoquinone + S-Adenosyl-L-methionine <=> Ubiquinone-6 + S-Adenosyl-L-homocysteine (R02175, EC 2.1.1.64). Catalysed by polyprenyldihydroxybenzoate methyltransferase / 3-demethylubiquinol 3-O-methyltransferase: 101257784.
- N-Acetylornithine <=> N-Acetyl-L-glutamate 5-semialdehyde. N-Acetylornithine + 2-Oxoglutarate <=> N-Acetyl-L-glutamate 5-semialdehyde + L-Glutamate (R02283, EC 2.6.1.11). Catalysed by acetylornithine aminotransferase: NAOAT (101245573).
- Cinnamaldehyde <=> Cinnamoyl-CoA. Cinnamaldehyde + CoA + NADP+ <=> Cinnamoyl-CoA + NADPH + H+ (R02506, EC 1.2.1.44). Catalysed by cinnamoyl-CoA reductase: CCR1, PAR1, PAR2, CCR2.
- (+)-Neomenthol <=> (-)-Menthone. (+)-Neomenthol + NADP+ <=> (-)-Menthone + NADPH + H+ (R02548, EC 1.1.1.208). Catalysed by (+)-neomenthol dehydrogenase: 101251042, 101258035, 101260280, 101261456, 101263847, 101268235, 104649154, 108281193, 109118691.
- Prunasin <=> Mandelonitrile. Prunasin + H2O <=> Mandelonitrile + D-Glucose (R02558, EC 3.2.1.21). Catalysed by beta-glucosidase: 100191127, 101248047, 101248330, 101251735, 101255017, 101255827, 101256510, 101262329; beta-glucosidase: 101247513, 101250040, 101254239, 101256554, 101259510, 101260057, 101263519, 101265834, 101266643, 101266947; beta-glucosidase: 101245862, 101246223, 101248595, 101255272, 101257526, 104645804, 104645805, 543698.
- Long-chain acyl-CoA <=> Long-chain fatty acid. Long-chain acyl-CoA + H2O <=> Long-chain fatty acid + CoA (R09450, EC 3.1.2.2). Catalysed by acyl-coenzyme A thioesterase 1/2/4: 101251817, 101252120.
- Long-chain acyl-CoA <=> Wax ester (R09474, EC 2.3.1.20). Catalysed by diacylglycerol/phytol O-acyltransferase: 101249584, 101260190.
- Long-chain acyl-CoA <=> Long-chain alcohol. Long-chain acyl-CoA + 2 NADPH + 2 H+ <=> Long-chain alcohol + 2 NADP+ + CoA (R10104, EC 1.2.1.84). Catalysed by alcohol-forming fatty acyl-CoA reductase: 101249557, 101250126, 101254867, 101255165, 101255436, 101255461, 101260469, 101260757, 101262598, 101267260.
- Tropine <=> Tropinone. Tropine + NADP+ <=> Tropinone + NADPH + H+ (R02832, EC 1.1.1.206). Catalysed by tropinone reductase I: 101246642, 101246937, 101247232, 101251506, 101254516, 101258959, 101263402, 101265293, 101265978, 101267296, 101267590.
- Tropinone <=> Pseudotropine. Tropinone + NADPH + H+ <=> Pseudotropine + NADP+ (R06734, EC 1.1.1.236). Catalysed by tropinone reductase II: 101256174.
- Prunasin <=> Amygdalin. Prunasin + D-Glucose <=> Amygdalin + H2O (R02985, EC 3.2.1.21). Catalysed by beta-glucosidase: 100191127, 101248047, 101248330, 101251735, 101255017, 101255827, 101256510, 101262329; beta-glucosidase: 101247513, 101250040, 101254239, 101256554, 101259510, 101260057, 101263519, 101265834, 101266643, 101266947; beta-glucosidase: 101245862, 101246223, 101248595, 101255272, 101257526, 104645804, 104645805, 543698.
- (S)-3-Hydroxybutanoyl-CoA <=> Crotonoyl-CoA. (S)-3-Hydroxybutanoyl-CoA <=> Crotonoyl-CoA + H2O (R03026, EC 4.2.1.17). Catalysed by enoyl-CoA hydratase: 101263745; enoyl-CoA hydratase/3-hydroxyacyl-CoA dehydrogenase: 101248790, 101252256, 101258102, 101259939, 101261255, 101263592.
- (S)-2-Methylbutanoyl-CoA <=> 2-Methylbut-2-enoyl-CoA. (S)-2-Methylbutanoyl-CoA + Acceptor <=> 2-Methylbut-2-enoyl-CoA + Reduced acceptor (R03172, EC 1.3.8.7). Catalysed by acyl-CoA dehydrogenase: 101261954, 101267526.
- Links (S)-2-Methylbutanoyl-CoA and CoA. (S)-2-Methylbutanoyl-CoA + Enzyme N6-(dihydrolipoyl)lysine <=> CoA + [Dihydrolipoyllysine-residue (2-methylpropanoyl)transferase] S-(2-methylbutanoyl)dihydrolipoyllysine (R03174, EC 2.3.1.168). Catalysed by 2-oxoisovalerate dehydrogenase E2 component (dihydrolipoyl transacylase): 101258692.
- Lathosterol <=> 5alpha-Cholest-8-en-3beta-ol (R03353, EC 5.3.3.5). Catalysed by cholestenol Delta-isomerase: HYD1.
- (3Z)-Phytochromobilin <=> Biliverdin. (3Z)-Phytochromobilin + 2 Oxidized ferredoxin <=> Biliverdin + 2 Reduced ferredoxin (R03678, EC 1.3.7.4). Catalysed by phytochromobilin:ferredoxin oxidoreductase: AUREA (778324).
- 5-Phosphoribosylamine <=> 5'-Phosphoribosylglycinamide. ATP + 5-Phosphoribosylamine + Glycine <=> ADP + Orthophosphate + 5'-Phosphoribosylglycinamide (R04144, EC 6.3.4.13). Catalysed by phosphoribosylamine---glycine ligase: 101265372.
- 5'-Phosphoribosylglycinamide <=> 5'-Phosphoribosyl-N-formylglycinamide. 10-Formyltetrahydrofolate + 5'-Phosphoribosylglycinamide <=> Tetrahydrofolate + 5'-Phosphoribosyl-N-formylglycinamide (R04325, EC 2.1.2.2). Catalysed by phosphoribosylglycinamide formyltransferase: 101252648.
- 5'-Phosphoribosyl-N-formylglycinamide <=> 2-(Formamido)-N1-(5'-phosphoribosyl)acetamidine. ATP + 5'-Phosphoribosyl-N-formylglycinamide + L-Glutamine + H2O <=> ADP + Orthophosphate + 2-(Formamido)-N1-(5'-phosphoribosyl)acetamidine + L-Glutamate (R04463, EC 6.3.5.3). Catalysed by phosphoribosylformylglycinamidine synthase: 101268249.
- 2-(Formamido)-N1-(5'-phosphoribosyl)acetamidine <=> Aminoimidazole ribotide. ATP + 2-(Formamido)-N1-(5'-phosphoribosyl)acetamidine <=> ADP + Orthophosphate + Aminoimidazole ribotide (R04208, EC 6.3.3.1). Catalysed by phosphoribosylformylglycinamidine cyclo-ligase: 101246417.
- 1-(5-Phospho-D-ribosyl)-5-amino-4-imidazolecarboxylate <=> Aminoimidazole ribotide. 1-(5-Phospho-D-ribosyl)-5-amino-4-imidazolecarboxylate <=> Aminoimidazole ribotide + CO2 (R04209, EC 4.1.1.21). Catalysed by phosphoribosylaminoimidazole carboxylase: 101255944, 101262799.
- 1-(5-Phospho-D-ribosyl)-5-amino-4-imidazolecarboxylate <=> 1-(5'-Phosphoribosyl)-5-amino-4-(N-succinocarboxamide)-imidazole. ATP + 1-(5-Phospho-D-ribosyl)-5-amino-4-imidazolecarboxylate + L-Aspartate <=> ADP + Orthophosphate + 1-(5'-Phosphoribosyl)-5-amino-4-(N-succinocarboxamide)-imidazole (R04591, EC 6.3.2.6). Catalysed by phosphoribosylaminoimidazole-succinocarboxamide synthase: 101258302.
- 1-(5'-Phosphoribosyl)-5-amino-4-(N-succinocarboxamide)-imidazole <=> 1-(5'-Phosphoribosyl)-5-amino-4-imidazolecarboxamide. 1-(5'-Phosphoribosyl)-5-amino-4-(N-succinocarboxamide)-imidazole <=> Fumarate + 1-(5'-Phosphoribosyl)-5-amino-4-imidazolecarboxamide (R04559, EC 4.3.2.2). Catalysed by adenylosuccinate lyase: 101263129.
- 1-(5'-Phosphoribosyl)-5-amino-4-imidazolecarboxamide <=> 1-(5'-Phosphoribosyl)-5-formamido-4-imidazolecarboxamide. 10-Formyltetrahydrofolate + 1-(5'-Phosphoribosyl)-5-amino-4-imidazolecarboxamide <=> Tetrahydrofolate + 1-(5'-Phosphoribosyl)-5-formamido-4-imidazolecarboxamide (R04560, EC 2.1.2.3). Catalysed by phosphoribosylaminoimidazolecarboxamide formyltransferase / IMP cyclohydrolase: IMPCHase.
- (2S,3S)-3-Hydroxy-2-methylbutanoyl-CoA <=> 2-Methylbut-2-enoyl-CoA. (2S,3S)-3-Hydroxy-2-methylbutanoyl-CoA <=> 2-Methylbut-2-enoyl-CoA + H2O (R04204, EC 4.2.1.17). Catalysed by enoyl-CoA hydratase: 101263745.
- (-)-Jasmonic acid <=> Methyl jasmonate. S-Adenosyl-L-methionine + (-)-Jasmonic acid <=> S-Adenosyl-L-homocysteine + Methyl jasmonate (R05759, EC 2.1.1.141). Catalysed by jasmonate O-methyltransferase: 101264819.
- Divinyl chlorophyllide a <=> Chlorophyllide. Divinyl chlorophyllide a + NADPH + H+ <=> Chlorophyllide + NADP+ (R06272, EC 1.3.1.75). Catalysed by divinyl chlorophyllide a 8-vinyl-reductase: 101247061.
- Chlorophyllide <=> Protochlorophyllide. Chlorophyllide + NADP+ <=> Protochlorophyllide + NADPH + H+ (R03845, EC 1.3.1.33). Catalysed by protochlorophyllide reductase: POR (101244717), 101248079, POR2 (543647).
- Protochlorophyllide <=> Divinylprotochlorophyllide. Divinylprotochlorophyllide + NADPH + H+ <=> Protochlorophyllide + NADP+ (R06896, EC 1.3.1.75). Catalysed by divinyl chlorophyllide a 8-vinyl-reductase: 101247061.
- Chlorophyllide <=> Chlorophyll a. Chlorophyll a + H2O <=> Chlorophyllide + Phytol (R05618, EC 3.1.1.14). Catalysed by chlorophyllase: 101254033, 101258376, 101263579, 101265579.
- Chlorophyll a <=> Pheophytin a. Chlorophyll a + 2 H+ <=> Pheophytin a + Magnesium cation (R08584, EC 4.99.1.10). Catalysed by magnesium dechelatase: 101252980, 101258237, SGR1 (778212).
- Chlorophyllide <=> Chlorophyll a. Chlorophyllide + Phytyl diphosphate <=> Chlorophyll a + Diphosphate (R06284, EC 2.5.1.62). Catalysed by chlorophyll/bacteriochlorophyll a synthase: 101246752.
- Chlorophyllide <=> 7(1)-Hydroxychlorophyllide a. Chlorophyllide + Oxygen + NADPH + H+ <=> 7(1)-Hydroxychlorophyllide a + H2O + NADP+ (R08203, EC 1.14.13.122). Catalysed by chlorophyllide a oxygenase: 101244441, 101261422.
- 7(1)-Hydroxychlorophyllide a <=> Chlorophyllide b. 7(1)-Hydroxychlorophyllide a + Oxygen + NADPH + H+ <=> Chlorophyllide b + 2 H2O + NADP+ (R08204, EC 1.14.13.122). Catalysed by chlorophyllide a oxygenase: 101244441, 101261422.
- Chlorophyllide b <=> Chlorophyll b. Chlorophyllide b + Phytyl diphosphate <=> Chlorophyll b + Diphosphate (R09067, EC 2.5.1.62). Catalysed by chlorophyll/bacteriochlorophyll a synthase: 101246752.
- Chlorophyll b <=> 7(1)-Hydroxychlorophyll a. 7(1)-Hydroxychlorophyll a + NAD+ <=> Chlorophyll b + NADH + H+ (R09069, EC 1.1.1.294). Catalysed by chlorophyll(ide) b reductase: 101247221, 101258872.
- 7(1)-Hydroxychlorophyll a <=> Chlorophyll a. 7(1)-Hydroxychlorophyll a + 2 Reduced ferredoxin + 2 H+ <=> Chlorophyll a + 2 Oxidized ferredoxin + H2O (R09071, EC 1.17.7.2). Catalysed by 7-hydroxymethyl chlorophyll a reductase: 101248918.
- Chlorophyll b <=> 7(1)-Hydroxychlorophyll a. 7(1)-Hydroxychlorophyll a + NADP+ <=> Chlorophyll b + NADPH + H+ (R09070, EC 1.1.1.294). Catalysed by chlorophyll(ide) b reductase: 101247221, 101258872.
- Chlorophyllide b <=> Chlorophyll b. Chlorophyll b + H2O <=> Chlorophyllide b + Phytol (R09068, EC 3.1.1.14). Catalysed by chlorophyllase: 101254033, 101258376, 101263579, 101265579.
- 7(1)-Hydroxychlorophyllide a <=> Chlorophyllide b. 7(1)-Hydroxychlorophyllide a + NAD+ <=> Chlorophyllide b + NADH + H+ (R08914, EC 1.1.1.294). Catalysed by chlorophyll(ide) b reductase: 101247221, 101258872.
- 7(1)-Hydroxychlorophyllide a <=> Chlorophyllide b. 7(1)-Hydroxychlorophyllide a + NADP+ <=> Chlorophyllide b + NADPH + H+ (R08915, EC 1.1.1.294). Catalysed by chlorophyll(ide) b reductase: 101247221, 101258872.
- Chlorophyllide <=> Pheophorbide a. Chlorophyllide + 2 H+ <=> Pheophorbide a + Magnesium cation (R09033, EC 4.99.1.10). Catalysed by magnesium dechelatase: 101252980, 101258237, SGR1.
- Pheophorbide a <=> Red chlorophyll catabolite. Pheophorbide a + 2 Reduced ferredoxin + 2 H+ + Oxygen <=> Red chlorophyll catabolite + 2 Oxidized ferredoxin (R08921, EC 1.14.15.17). Catalysed by pheophorbide a oxygenase: 543677.
- Bacteriochlorophyllide a <=> Geranylgeranyl bacteriochlorophyllide a. Geranylgeranyl diphosphate + Bacteriochlorophyllide a <=> Geranylgeranyl bacteriochlorophyllide a + Diphosphate (R11514, EC 2.5.1.133). Catalysed by chlorophyll/bacteriochlorophyll a synthase: 101246752.
- Divinyl chlorophyllide a <=> Divinylprotochlorophyllide. Divinyl chlorophyllide a + NADP+ <=> Divinylprotochlorophyllide + NADPH + H+ (R06286, EC 1.3.1.33). Catalysed by protochlorophyllide reductase: POR, 101248079, POR2.
- (-)-Epiafzelechin <=> Pelargonidin. (-)-Epiafzelechin + 2 NADP+ <=> Pelargonidin + 2 NADPH + H+ (R06541, EC 1.3.1.77). Catalysed by anthocyanidin reductase: 101263493.
- (-)-Epicatechin <=> Cyanidin. (-)-Epicatechin + 2 NADP+ <=> Cyanidin + 2 NADPH + H+ (R06542, EC 1.3.1.77). Catalysed by anthocyanidin reductase: 101263493.
- Cyanidin <=> Leucocyanidin. Cyanidin + Succinate + CO2 + 2 H2O <=> Leucocyanidin + 2-Oxoglutarate + Oxygen + H+ (R05036, EC 1.14.20.4). Catalysed by anthocyanidin synthase: ANS.
- Leucocyanidin <=> Taxifolin. Leucocyanidin + NADP+ <=> Taxifolin + NADPH + H+ (R03636, EC 1.1.1.219). Catalysed by bifunctional dihydroflavonol 4-reductase/flavanone 4-reductase: DFR.
- Leucocyanidin <=> Taxifolin. Leucocyanidin + 2-Oxoglutarate + Oxygen <=> Taxifolin + Succinate + CO2 + H2O (R05723, EC 1.14.20.4). Catalysed by anthocyanidin synthase: ANS.
- Cyanidin <=> Cyanidin 3-O-glucoside. Cyanidin + UDP-glucose <=> Cyanidin 3-O-glucoside + UDP (R06535, EC 2.4.1.115). Catalysed by anthocyanidin 3-O-glucosyltransferase: 101260093.
- (-)-Epigallocatechin <=> Delphinidin. (-)-Epigallocatechin + 2 NADP+ <=> Delphinidin + 2 NADPH + H+ (R06543, EC 1.3.1.77). Catalysed by anthocyanidin reductase: 101263493.
- Delphinidin <=> Leucodelphinidin. Delphinidin + Succinate + CO2 + 2 H2O <=> Leucodelphinidin + 2-Oxoglutarate + Oxygen + H+ (R05037, EC 1.14.20.4). Catalysed by anthocyanidin synthase: ANS.
- Leucodelphinidin <=> Dihydromyricetin. Leucodelphinidin + NADP+ <=> Dihydromyricetin + NADPH + H+ (R05038, EC 1.1.1.219). Catalysed by bifunctional dihydroflavonol 4-reductase/flavanone 4-reductase: DFR.
- Delphinidin <=> Delphinidin 3-O-glucoside. Delphinidin + UDP-glucose <=> Delphinidin 3-O-glucoside + UDP (R06536, EC 2.4.1.115). Catalysed by anthocyanidin 3-O-glucosyltransferase: 101260093.
- Nicotine <=> Nornicotine (R06738). Catalysed by nicotine N-demethylase: 101267107.
- Lathosterol <=> 7-Dehydrocholesterol. Lathosterol + 2 Ferrocytochrome b5 + Oxygen + 2 H+ <=> 7-Dehydrocholesterol + 2 Ferricytochrome b5 + 2 H2O (R07215, EC 1.14.19.20). Catalysed by Delta7-sterol 5-desaturase: 101256156, C5-SD.
- 1,7-Dimethylxanthine <=> 1,7-Dimethyluric acid. 1,7-Dimethylxanthine + Oxygen + H2O <=> 1,7-Dimethyluric acid + Hydrogen peroxide (R07977, EC 1.17.3.2). Catalysed by xanthine dehydrogenase/oxidase: 101252457, 101252744.
- Primary fluorescent chlorophyll catabolite <=> Red chlorophyll catabolite. Primary fluorescent chlorophyll catabolite + 2 Oxidized ferredoxin <=> Red chlorophyll catabolite + 2 Reduced ferredoxin + 2 H+ (R09032, EC 1.3.7.12). Catalysed by red chlorophyll catabolite reductase: 778267.
- Long-chain aldehyde <=> Alkane. Long-chain aldehyde <=> Alkane + CO (R09466, EC 4.1.99.5). Catalysed by aldehyde decarbonylase: 101252060, 101263099, 101267647, 101267934, 101268663.
- (2E,6E)-Farnesol <=> trans,trans-Farnesyl phosphate. (2E,6E)-Farnesol + CTP <=> trans,trans-Farnesyl phosphate + CDP (R09849, EC 2.7.1.216). Catalysed by farnesol kinase: 101252619.
- (+)-Secoisolariciresinol <=> (-)-Lariciresinol. (+)-Secoisolariciresinol + NADP+ <=> (-)-Lariciresinol + NADPH + H+ (R10228, EC 1.23.1.4). Catalysed by pinoresinol/lariciresinol reductase: 101258966, 101259550.
- (-)-Lariciresinol <=> (-)-Pinoresinol. (-)-Lariciresinol + NADP+ <=> (-)-Pinoresinol + NADPH + H+ (R10227, EC 1.23.1.3). Catalysed by pinoresinol/lariciresinol reductase: 101258966, 101259550.
- (2E,6E)-Farnesol <=> 2-trans,6-trans-Farnesal. (2E,6E)-Farnesol + NAD+ <=> 2-trans,6-trans-Farnesal + NADH + H+ (R10412, EC 1.1.1.354). Catalysed by NAD+-dependent farnesol dehydrogenase: 101264803.
- Very-long-chain (3R)-3-hydroxyacyl-CoA <=> Very-long-chain 3-oxoacyl-CoA. Very-long-chain (3R)-3-hydroxyacyl-CoA + NADP+ <=> Very-long-chain 3-oxoacyl-CoA + NADPH + H+ (R10826, EC 1.1.1.330). Catalysed by 17beta-estradiol 17-dehydrogenase / very-long-chain 3-oxoacyl-CoA reductase: 101253896, 101255347.
- Very-long-chain (3R)-3-hydroxyacyl-CoA <=> Very-long-chain trans-2,3-dehydroacyl-CoA. Very-long-chain (3R)-3-hydroxyacyl-CoA <=> Very-long-chain trans-2,3-dehydroacyl-CoA + H2O (R10827, EC 4.2.1.134). Catalysed by very-long-chain (3R)-3-hydroxyacyl-CoA dehydratase: 101245050, 101246492, 101262991.
- Very-long-chain trans-2,3-dehydroacyl-CoA <=> Very-long-chain acyl-CoA. Very-long-chain acyl-CoA + NADP+ <=> Very-long-chain trans-2,3-dehydroacyl-CoA + NADPH + H+ (R10828, EC 1.3.1.93). Catalysed by very-long-chain enoyl-CoA reductase: 101263911.
- Bacteriochlorophyll a <=> Geranylgeranyl bacteriochlorophyllide a. Bacteriochlorophyll a + 3 NADP+ <=> Geranylgeranyl bacteriochlorophyllide a + 3 NADPH + 3 H+ (R11226, EC 1.3.1.111). Catalysed by geranylgeranyl diphosphate/geranylgeranyl-bacteriochlorophyllide a reductase: 101262299, 101266160.
- Dihydro-4-coumaroyl-CoA <=> Phloretin. Dihydro-4-coumaroyl-CoA + 3 Malonyl-CoA <=> Phloretin + 4 CoA + 3 CO2 (R12117, EC 2.3.1.74). Catalysed by chalcone synthase: 101245061, 101263032, 101266107, CHS1, CHS2.
- 9-Hydroxy-12-oxo-10(E),15(Z)-octadecadienoic acid <=> 9-Hydroxy-12-oxo-15(Z)-octadecenoic acid. 9-Hydroxy-12-oxo-10(E),15(Z)-octadecadienoic acid + NADPH + H+ <=> 9-Hydroxy-12-oxo-15(Z)-octadecenoic acid + NADP+ (R12141, EC 1.3.1.-). Catalysed by chloroplastic oxoene reductase: FBA4 (101243822), 101268312.
- Phenyllactate <=> Phenyllactylglucose. Phenyllactate + UDP-glucose <=> Phenyllactylglucose + UDP (R12916, EC 2.4.1.399). Catalysed by phenyllactate glucosyltransferase: 101250429.
- Phenyllactylglucose + Tropine <=> Littorine. Tropine + Phenyllactylglucose <=> Littorine + D-Glucose (R08432, EC 2.4.1.400). Catalysed by littorine synthase: 104647586.
- 4-(1-Methyl-2-pyrrolidinyl)-3-oxobutanoate <=> Tropinone. 4-(1-Methyl-2-pyrrolidinyl)-3-oxobutanoate + [Reduced NADPH---hemoprotein reductase] + Oxygen <=> Ecgonone + [Oxidized NADPH---hemoprotein reductase] + 2 H2O (R13546, EC 1.14.14.194). Catalysed by ecgonone synthase: 101256720, 101264988.
- Links (11R)-Carlactonoic acid and (11R)-Methyl carlactonoate. (11R)-Carlactonoic acid + S-Adenosyl-L-methionine <=> (11R)-Methyl carlactonoate + S-Adenosyl-L-homocysteine (R13561, EC 2.1.1.-). Catalysed by carlactonoate methyltransferase: 101265985.
- UDP-glucose <=> D-Glucose 1-phosphate. UDP-glucose + H2O <=> UMP + D-Glucose 1-phosphate (R00287, EC 3.6.1.9). Catalysed by ectonucleotide pyrophosphatase/phosphodiesterase family member 1/3: 101247040.
- UDP-glucose <=> D-Glucose 1-phosphate. UTP + D-Glucose 1-phosphate <=> Diphosphate + UDP-glucose (R00289, EC 2.7.7.64, 2.7.7.9). Catalysed by UTP--glucose-1-phosphate uridylyltransferase: 101248935, 101250892, 101263844; UDP-sugar pyrophosphorylase: 101247010.
- UDP-glucose <=> Amylose. UDP-glucose + Amylose <=> UDP + Amylose (R00292, EC 2.4.1.242). Catalysed by granule-bound starch synthase: GBSS1.
- D-Fructose <=> D-Fructose 6-phosphate. ATP + D-Fructose <=> ADP + D-Fructose 6-phosphate (R00760, EC 2.7.1.1, 2.7.1.4). Catalysed by hexokinase: 101249034, 101256649, Hxk2, hxk1, HXK3, HXK4; fructokinase: 101261091, FRK4 (543844), FRK3 (543890), FRK2 (544022), Frk1 (544023).
- UDP-glucose <=> Sucrose 6'-phosphate. UDP-glucose + D-Fructose 6-phosphate <=> UDP + Sucrose 6'-phosphate (R00766, EC 2.4.1.14). Catalysed by sucrose-phosphate synthase: 101055573, 101055611, 101256154, sps (543516).
- Sucrose 6'-phosphate <=> Sucrose. Sucrose 6'-phosphate + H2O <=> Sucrose + Orthophosphate (R00805, EC 3.1.3.24). Catalysed by sucrose-6-phosphatase: 543710, 778279.
- Sucrose <=> D-Fructose. Sucrose + H2O <=> D-Fructose + D-Glucose (R00801, EC 3.2.1.20, 3.2.1.26). Catalysed by alpha-glucosidase: 101254891, 101264994; beta-fructofuranosidase: 101251238, 101258714, 101259900, 101264195, 101268695, Wiv-1 (543502), LIN7 (543713), AI (543992), LIN8 (544175), lin5 (544241), lin9 (778304).
- Sucrose <=> UDP-glucose. UDP-glucose + D-Fructose <=> UDP + Sucrose (R00806, EC 2.4.1.13). Catalysed by sucrose synthase: SUS4 (101253025), 101255377, 101266782, 101267720, sus3 (543731), 543961.
- UDP-glucose <=> alpha,alpha'-Trehalose 6-phosphate. UDP-glucose + alpha-D-Glucose 6-phosphate <=> UDP + alpha,alpha'-Trehalose 6-phosphate (R02737, EC 2.4.1.15). Catalysed by trehalose 6-phosphate synthase/phosphatase: 100134910, TPS1 (100135703), 101245612, 101247563, 101250326, 101255062, 101255690, 101259279, 101262611, 101267327.
- alpha,alpha'-Trehalose 6-phosphate <=> alpha,alpha-Trehalose. alpha,alpha'-Trehalose 6-phosphate + H2O <=> alpha,alpha-Trehalose + Orthophosphate (R02778, EC 3.1.3.12). Catalysed by trehalose 6-phosphate phosphatase: 101246803, 101247621, 101247646, 101249633, 101250960, 101253379, 101255111, 101263696; trehalose 6-phosphate synthase/phosphatase: 100134910, TPS1, 101245612, 101247563, 101250326, 101255062, 101255690, 101259279, 101262611, 101267327.
- Links UDP-glucose and UDP-6-sulfoquinovose. UDP-glucose + Sulfite <=> UDP-6-sulfoquinovose + H2O (R05775, EC 3.13.1.1). Catalysed by UDP-sulfoquinovose synthase: SQD1 (100301938).
- (S)-3-Methyl-2-oxopentanoic acid + Enzyme N6-(lipoyl)lysine <=> [Dihydrolipoyllysine-residue (2-methylpropanoyl)transferase] S-(2-methylbutanoyl)dihydrolipoyllysine + CO2 (R04225, EC 1.2.4.4). Catalysed by 2-oxoisovalerate dehydrogenase E1 component subunit alpha: 101244007, 101254378, 101267118, 778303; 2-oxoisovalerate dehydrogenase E1 component subunit beta: 101254327.
- 4-(1-Methyl-2-pyrrolidinyl)-3-oxobutanoate <=> Tropinone (R06733). Catalysed by ecgonone synthase: 101256720, 101264988.
- Prephytoene diphosphate <=> all-trans-Phytoene + Diphosphate (R07270, EC 2.5.1.32). Catalysed by 15-cis-phytoene synthase: 101267734, PSY2, Psy1.
- Episterol + 2 Ferrocytochrome b5 + Oxygen + 2 H+ <=> 5,7,24(28)-Ergostatrienol + 2 Ferricytochrome b5 + 2 H2O (R07505). Catalysed by Delta7-sterol 5-desaturase: 101256156, C5-SD.
- Enzyme N6-(dihydrolipoyl)lysine + NAD+ <=> Enzyme N6-(lipoyl)lysine + NADH + H+ (R07618, EC 1.8.1.4). Catalysed by dihydrolipoyl dehydrogenase: 101245293, 101245444, 101246429, 544237.

## Other genes on the map
- 101267346: pyruvate, phosphate dikinase, chloroplastic [K01006; EC 2.7.9.1]
- 101246495: pyruvate decarboxylase 1 [K01568; EC 4.1.1.1]
- 101247173: pyruvate decarboxylase 1-like [K01568; EC 4.1.1.1]
- 101254910: pyruvate decarboxylase 2 isoform X2 [K01568; EC 4.1.1.1]
- 101256911: pyruvate decarboxylase 1 [K01568; EC 4.1.1.1]
- CPA (544141): N-carbamoylputrescine amidase [K12251; EC 3.5.1.53]
- CYP734A8 (100736487): putative brassinosteroid hydroxylase [K15639; EC 1.14.-.-]
- CYP734A7 (100736544): castasterone 26-hydroxylase [K15639; EC 1.14.-.-]
- 101267535: cytochrome P450 734A1-like [K15639; EC 1.14.-.-]
- 101254924: cytochrome P450 711A1 isoform X1 [K20771; EC 1.14.-.-]
- 101254399: gamma-glutamyl peptidase 3-like [K22314; EC 3.4.19.16]
- 101267066: gamma-glutamyl peptidase 5 [K22314; EC 3.4.19.16]

## Modules complete in this genome
- Lysine biosynthesis, DAP aminotransferase pathway, aspartate => lysine (M00527)
- Tocopherol/tocotorienol biosynthesis, homogentisate + phytyl/geranylgeranyl-PP => tocopherol/tocotorienol (M00112)
- Jasmonic acid biosynthesis (M00113)
- Valine/isoleucine biosynthesis, pyruvate => valine / 2-oxobutanoate => isoleucine (M00019)
- Cysteine biosynthesis, serine => cysteine (M00021)
- Shikimate pathway, phosphoenolpyruvate + erythrose-4P => chorismate (M00022)
- Tryptophan biosynthesis, chorismate => tryptophan (M00023)
- Riboflavin biosynthesis, plants and bacteria, GTP => riboflavin/FMN/FAD (M00125)
- Ethylene biosynthesis, methionine => ethylene (M00368)
- C10-C20 isoprenoid biosynthesis, bacteria (M00364)
- C10-C20 isoprenoid biosynthesis, plants (M00366)
- Histidine biosynthesis, PRPP => histidine (M00026)
- Tyrosine biosynthesis, chorismate => arogenate => tyrosine (M00040)
- Flavanone biosynthesis, phenylalanine => naringenin (M00137)
- Flavonoid biosynthesis, naringenin => pelargonidin (M00138)
- Monolignol biosynthesis, phenylalanine/tyrosine => monolignol (M00039)
- Castasterone biosynthesis, plants, campesterol => castasterone (M00371)
- Glyoxylate cycle (M00012)
- Abscisic acid biosynthesis, plants, 9'-cis-neoxanthin/9-cis-violaxanthin => abscisic acid (M00372)
- Ascorbate biosynthesis, plants, fructose-6P => ascorbate (M00114)
- Threonine biosynthesis, aspartate => homoserine => threonine (M00018)
- Heme biosynthesis, plants and bacteria, glutamate => heme (M00121)
- C5 isoprenoid biosynthesis, mevalonate pathway (M00095)
- C5 isoprenoid biosynthesis, non-mevalonate pathway (M00096)
- Lycopene biosynthesis, geranylgeranyl-PP => lycopene (M00097)
- Photorespiration (M00532)
- Leucine biosynthesis, 2-oxoisovalerate => 2-oxoisocaproate (M00432)
- Phenylalanine biosynthesis, chorismate => arogenate => phenylalanine (M00910)
- Gibberellin A12 biosynthesis, plants, GAPP => GA12 (M00927)
- Phytosterol biosynthesis, squalene 2,3-epoxide => campesterol/sitosterol (M00917)
- Phylloquinone biosynthesis, chorismate (+ phytyl-PP) => phylloquinol (M00932)
- Plastoquinone biosynthesis, homogentisate + solanesyl-PP => plastoquinol (M00933)
- Melatonin biosynthesis, plants, tryptophan => serotonin => melatonin (M00936)
- Gibberellin A4/A1 biosynthesis, plants, GA12/GA53 => GA4/GA1 (M00928)
- Lutein biosynthesis, plants, lycopene => lutein (M01040)
- Xanthophyll cycle (M01046)
- Zeaxanthin biosynthesis, lycopene => beta-carotene => zeaxanthin (M01045)
